# Protein processing in endoplasmic reticulum - Cellulomonas sp. ES6
KEGG pathway cele04141
Organism: Cellulomonas sp. ES6 (Prokaryotes > Bacteria > Actinomycetota > Cellulomonas)
Derived from the reference map by orthology, which does not show that the pathway is active here.
Only part of this genome's gene assignments is listed here.
Class: Genetic Information Processing > Folding, sorting and degradation

Genes
* P9841_10615: Hsp20/alpha crystallin family protein [K13993]
